Achromobacter xylosoxidans GCA_016599195.1 (cristalzucsd/Achromobacter_xylosoxidans): Tyrosine metabolism
Organism: Achromobacter xylosoxidans
4 reactions and 4 genes.
The model file names no subsystems; reactions are grouped by the subsystem or pathway that their identifiers have in BiGG, VMH, KEGG or MetaCyc, so a group may be only a fragment of its pathway.

1. 4 Hydroxyphenylpyruvateoxygen oxidoreductase (34HPPOR), EC 1.13.11.27
   3-(4-Hydroxyphenyl)pyruvate + O2 -> CO2 + Homogentisate  (cytoplasm)
   Genes: G_MBK1978042__46__1

2. Homogentisateoxygen 1 2 oxidoreductase decyclizing (HGNTOR), EC 1.13.11.5
   O2 + Homogentisate -> H+ + 4 Maleylacetoacetate  (cytoplasm)
   Genes: G_MBK1982286__46__1 or G_MBK1982286__46__1

3. Maleylacetoacetate isomerase (MACACI), EC 5.2.1.2
   4 Maleylacetoacetate -> 4 Fumarylacetoacetate  (cytoplasm)
   Genes: G_MBK1978770__46__1

4. Fumarylacetoacetase (FUMAC), EC 3.7.1.2
   H2O + 4 Fumarylacetoacetate -> H+ + Acetoacetate + Fumarate  (cytoplasm)
   Genes: G_MBK1982287__46__1

Genes: G_MBK1978042__46__1, G_MBK1978770__46__1, G_MBK1982287__46__1, G_MBK1982286__46__1